AGORA2 Staphylococcus epidermidis NIHLM020: Purine synthesis
Organism: Staphylococcus epidermidis NIHLM020
11 reactions and 13 genes.

1. adenylsuccinate lyase, EC 4.3.2.2
   N6-(1,2-Dicarboxyethyl)-AMP ⇌ AMP + Fumarate  (cytosol)
   Genes: (WP_002440416.1 or HMPREF9981_RS02220) or (HMPREF9981_RS02220 or WP_002440416.1)

2. adenylosuccinate lyase, EC 4.3.2.2
   (S)-2-[5-Amino-1-(5-phospho-D-ribosyl)imidazole-4-carboxamido]succinate ⇌ 5-Amino-1-(5-Phospho-D-ribosyl)imidazole-4-carboxamide + Fumarate  (cytosol)
   Genes: (HMPREF9981_RS02220 or WP_002440416.1) or (HMPREF9981_RS02220 or WP_002440416.1)

3. Phosphoribosylaminoimidazolecarboxamide Formyltransferase, EC 2.1.2.3
   10-Formyltetrahydrofolate + 5-Amino-1-(5-Phospho-D-ribosyl)imidazole-4-carboxamide ⇌ 5-Formamido-1-(5-phospho-D-ribosyl)imidazole-4-carboxamide + 5,6,7,8-Tetrahydrofolate  (cytosol)
   Genes: 979213.3.411_12.peg

4. IMP Cyclohydrolase, EC 2.1.2.3, 3.5.4.10
   H2O + IMP ⇌ 5-Formamido-1-(5-phospho-D-ribosyl)imidazole-4-carboxamide  (cytosol)
   Genes: 979213.3.411_12.peg

5. Glutamine Phosphoribosyldiphosphate Amidotransferase, EC 2.4.2.14
   L-glutamine + H2O + 5-Phospho-alpha-D-ribose 1-diphosphate → L-glutamate + Diphosphate + 5-Phospho-beta-D-ribosylamine  (cytosol)
   Genes: 979213.3.414.peg

6. phosphoribosylglycinamide synthetase, EC 6.3.4.13
   ATP + Glycine + 5-Phospho-beta-D-ribosylamine → ADP + N1-(5-Phospho-D-ribosyl)glycinamide + H+ + phosphate  (cytosol)
   Genes: 979213.3.410.peg

7. phosphoribosylglycinamide formyltransferase, irreversible, EC 2.1.2.2
   10-Formyltetrahydrofolate + N1-(5-Phospho-D-ribosyl)glycinamide → N2-Formyl-N1-(5-phospho-D-ribosyl)glycinamide + H+ + 5,6,7,8-Tetrahydrofolate  (cytosol)
   Genes: 979213.3.412_3.peg

8. Phosphoribosylformylglycinamidine Synthase, EC 6.3.5.3
   ATP + N2-Formyl-N1-(5-phospho-D-ribosyl)glycinamide + L-glutamine + H2O → ADP + 2-(Formamido)-N1-(5-phospho-D-ribosyl)acetamidine + L-glutamate + H+ + phosphate  (cytosol)
   Genes: 979213.3.415_5.peg or 979213.3.416_6.peg or 979213.3.417_7.peg

9. phosphoribosylaminoimidazole synthase, EC 6.3.3.1
   ATP + 2-(Formamido)-N1-(5-phospho-D-ribosyl)acetamidine → ADP + 5-amino-1-(5-phospho-D-ribosyl)imidazole + 2 H+ + phosphate  (cytosol)
   Genes: 979213.3.413_8.peg

10. Phosphoribosylaminoimidazole carboxylase, EC 4.1.1.21
   5-amino-1-(5-phospho-D-ribosyl)imidazole + ATP + Bicarbonate → 5-amino-1-(5-phospho-D-ribosyl)imidazole-4-carboxylate + ADP + H+ + phosphate  (cytosol)
   Genes: 979213.3.419_9.peg or 979213.3.420_22.peg

11. phosphoribosylaminoimidazolesuccinocarboxamide synthase, EC 6.3.2.6
   5-amino-1-(5-phospho-D-ribosyl)imidazole-4-carboxylate + L-aspartate + ATP → (S)-2-[5-Amino-1-(5-phospho-D-ribosyl)imidazole-4-carboxamido]succinate + ADP + H+ + phosphate  (cytosol)
   Genes: 979213.3.418_10.peg